A KEGG organism pathway
Organism: Methylobacterium organophilum (Prokaryotes > Bacteria > Alphaproteobacteria > Methylobacterium)
Projected from a reference pathway through KEGG orthologs, so not all of it need apply to this organism.

Reaction sequence 1
Step 1: D-Fructose 6-phosphate => D-Glucosamine 6-phosphate. L-Glutamine + D-Fructose 6-phosphate <=> L-Glutamate + D-Glucosamine 6-phosphate (R00768, EC 2.6.1.16). Catalysed by glutamine---fructose-6-phosphate transaminase (isomerizing): glmS (MMB17_19805).
Step 2: D-Glucosamine 6-phosphate => alpha-D-Glucosamine 1-phosphate. alpha-D-Glucosamine 1-phosphate <=> D-Glucosamine 6-phosphate (R02060, EC 5.4.2.10). Catalysed by phosphoglucosamine mutase: glmM (MMB17_24260).
Step 3: alpha-D-Glucosamine 1-phosphate => N-Acetyl-alpha-D-glucosamine 1-phosphate. Acetyl-CoA + alpha-D-Glucosamine 1-phosphate <=> CoA + N-Acetyl-alpha-D-glucosamine 1-phosphate (R05332, EC 2.3.1.157). Catalysed by bifunctional UDP-N-acetylglucosamine pyrophosphorylase / glucosamine-1-phosphate N-acetyltransferase: glmU (MMB17_19810).
Step 4: N-Acetyl-alpha-D-glucosamine 1-phosphate => UDP-N-acetyl-alpha-D-glucosamine. UTP + N-Acetyl-alpha-D-glucosamine 1-phosphate <=> Diphosphate + UDP-N-acetyl-alpha-D-glucosamine (R00416, EC 2.7.7.23). Catalysed by bifunctional UDP-N-acetylglucosamine pyrophosphorylase / glucosamine-1-phosphate N-acetyltransferase: glmU.
Step 5: UDP-N-acetyl-alpha-D-glucosamine => UDP-N-acetyl-3-(1-carboxyvinyl)-D-glucosamine. Phosphoenolpyruvate + UDP-N-acetyl-alpha-D-glucosamine <=> UDP-N-acetyl-3-(1-carboxyvinyl)-D-glucosamine + Orthophosphate (R00660, EC 2.5.1.7). Catalysed by UDP-N-acetylglucosamine 1-carboxyvinyltransferase: murA (MMB17_06875).
Step 6: UDP-N-acetyl-3-(1-carboxyvinyl)-D-glucosamine => UDP-N-acetylmuramate. UDP-N-acetylmuramate + NAD+ <=> UDP-N-acetyl-3-(1-carboxyvinyl)-D-glucosamine + NADH + H+ (R03191, EC 1.3.1.98). Catalysed by UDP-N-acetylmuramate dehydrogenase: murB (MMB17_11010). Alternatively: UDP-N-acetylmuramate + NADP+ <=> UDP-N-acetyl-3-(1-carboxyvinyl)-D-glucosamine + NADPH + H+ (R03192, EC 1.3.1.98). Catalysed by UDP-N-acetylmuramate dehydrogenase: murB.

Reaction sequence 2
Step 1: D-Glucose 1-phosphate => dTDP-glucose. dTTP + D-Glucose 1-phosphate <=> Diphosphate + dTDP-glucose (R02328, EC 2.7.7.24). Catalysed by glucose-1-phosphate thymidylyltransferase: rfbA (MMB17_02775), rfbA (MMB17_04605).
Step 2: dTDP-glucose => dTDP-4-oxo-6-deoxy-D-glucose. dTDP-glucose <=> dTDP-4-oxo-6-deoxy-D-glucose + H2O (R06513, EC 4.2.1.46). Catalysed by dTDP-glucose 4,6-dehydratase: rfbB (MMB17_02785), rfbB (MMB17_08140).
Step 3: dTDP-4-oxo-6-deoxy-D-glucose <=> dTDP-4-dehydro-beta-L-rhamnose (R06514, EC 5.1.3.13). Catalysed by dTDP-4-dehydrorhamnose 3,5-epimerase: rfbC (MMB17_02790).
Step 4: dTDP-4-dehydro-beta-L-rhamnose => dTDP-L-rhamnose. dTDP-L-rhamnose + NADP+ <=> dTDP-4-dehydro-beta-L-rhamnose + NADPH + H+ (R02777, EC 1.1.1.133). Catalysed by dTDP-4-dehydrorhamnose reductase: rfbD (MMB17_02780).

Reaction sequence 3
Step 1: alpha-D-Glucose => alpha-D-Glucose 6-phosphate. ATP + alpha-D-Glucose <=> ADP + alpha-D-Glucose 6-phosphate (R01786, EC 2.7.1.2). Catalysed by glucokinase: MMB17_14180, MMB17_17675.
Step 2: alpha-D-Glucose 6-phosphate => D-Glucose 1-phosphate. D-Glucose 1-phosphate <=> alpha-D-Glucose 6-phosphate (R00959, EC 5.4.2.2). Catalysed by phosphoglucomutase: MMB17_12195; phosphomannomutase / phosphoglucomutase: MMB17_06840.
Step 3: D-Glucose 1-phosphate => UDP-glucose. UTP + D-Glucose 1-phosphate <=> Diphosphate + UDP-glucose (R00289, EC 2.7.7.9). Catalysed by UTP--glucose-1-phosphate uridylyltransferase: galU (MMB17_10830).

Reaction sequence 4
Step 1: D-Fructose 6-phosphate <=> D-Mannose 6-phosphate. D-Mannose 6-phosphate <=> D-Fructose 6-phosphate (R00772, EC 5.3.1.8). Catalysed by mannose-1-phosphate guanylyltransferase / mannose-6-phosphate isomerase: MMB17_12955.
Step 2: D-Mannose 6-phosphate <=> D-Mannose 1-phosphate (R01818, EC 5.4.2.8). Catalysed by phosphomannomutase / phosphoglucomutase: MMB17_06840.
Step 3: D-Mannose 1-phosphate => GDP-mannose. GTP + D-Mannose 1-phosphate <=> Diphosphate + GDP-mannose (R00885, EC 2.7.7.13). Catalysed by mannose-1-phosphate guanylyltransferase / mannose-6-phosphate isomerase: MMB17_12955.

Reaction sequence 5
Step 1: UDP-glucose => UDP-glucuronate. UDP-glucose + H2O + 2 NAD+ <=> UDP-glucuronate + 2 NADH + 2 H+ (R00286, EC 1.1.1.22). Catalysed by UDPglucose 6-dehydrogenase: MMB17_04545, MMB17_13770.
Step 2: UDP-glucuronate <=> UDP-D-galacturonate (R01385, EC 5.1.3.6). Catalysed by UDP-glucuronate 4-epimerase: MMB17_17290.

Reaction sequence 6 (genes listed for only part of it)
Step 1: D-Ribulose 5-phosphate => D-Arabinose 5-phosphate. D-Arabinose 5-phosphate <=> D-Ribulose 5-phosphate (R01530, EC 5.3.1.13). Catalysed by arabinose-5-phosphate isomerase: MMB17_07865.
Step 2: D-Arabinose 5-phosphate => 3-Deoxy-D-manno-octulosonate 8-phosphate. 3-Deoxy-D-manno-octulosonate 8-phosphate + Orthophosphate <=> Phosphoenolpyruvate + D-Arabinose 5-phosphate + H2O (R03254, EC 2.5.1.55). Catalysed by 2-dehydro-3-deoxyphosphooctonate aldolase (KDO 8-P synthase): kdsA (MMB17_20470).
Step 3: 3-Deoxy-D-manno-octulosonate 8-phosphate => 3-Deoxy-D-manno-octulosonate. Reaction R03350. No gene is listed for this step.
Step 4: 3-Deoxy-D-manno-octulosonate => CMP-3-deoxy-D-manno-octulosonate. CTP + 3-Deoxy-D-manno-octulosonate <=> Diphosphate + CMP-3-deoxy-D-manno-octulosonate (R03351, EC 2.7.7.38). Catalysed by 3-deoxy-manno-octulosonate cytidylyltransferase (CMP-KDO synthetase): MMB17_12605.

Reaction sequence 7 (genes listed for only part of it)
Step 1: 1,6-Anhydro-N-acetyl-beta-muramate => N-Acetylmuramic acid 6-phosphate. ATP + 1,6-Anhydro-N-acetyl-beta-muramate + H2O <=> ADP + N-Acetylmuramic acid 6-phosphate (R12755, EC 2.7.1.170). Catalysed by anhydro-N-acetylmuramic acid kinase: MMB17_13485.
Step 2: N-Acetylmuramic acid 6-phosphate => N-Acetylmuramate. Reaction R11785. No gene is listed for this step.
Step 3: N-Acetylmuramate => N-Acetylmuramic acid alpha-1-phosphate. N-Acetylmuramate + ATP <=> N-Acetylmuramic acid alpha-1-phosphate + ADP (R11024, EC 2.7.1.221). Catalysed by N-acetylmuramate 1-kinase: tsaE (MMB17_01980).
Step 4: N-Acetylmuramic acid alpha-1-phosphate => UDP-N-acetylmuramate. N-Acetylmuramic acid alpha-1-phosphate + UTP <=> UDP-N-acetylmuramate + Diphosphate (R11025, EC 2.7.7.99). Catalysed by N-acetyl-alpha-D-muramate 1-phosphate uridylyltransferase: MMB17_01975.

Further reactions
- CDP-3,6-dideoxy-D-glucose <=> CDP-3,6-dideoxy-D-mannose (R04266, EC 5.1.3.10). Catalysed by CDP-paratose 2-epimerase: MMB17_00070.
- UDP-glucuronate => UDP-D-xylose. UDP-glucuronate <=> UDP-D-xylose + CO2 (R01384, EC 4.1.1.35). Catalysed by UDP-glucuronate decarboxylase: MMB17_00040, MMB17_04575, MMB17_17285.
- UDP-glucose <=> UDP-alpha-D-galactose (R00291, EC 5.1.3.2). Catalysed by UDP-glucose 4-epimerase: galE (MMB17_10835).
- dTDP-6-deoxy-beta-L-talose <=> dTDP-L-rhamnose (R10279, EC 5.1.3.25). Catalysed by dTDP-L-rhamnose 4-epimerase: MMB17_00075.
- alpha-D-Glucose 6-phosphate <=> D-Fructose 6-phosphate (R13199, EC 5.3.1.9). Catalysed by transaldolase / glucose-6-phosphate isomerase: MMB17_15445.
- N-Acetyl-D-glucosamine => N-Acetyl-alpha-D-glucosamine 1-phosphate. N-Acetyl-D-glucosamine + ATP <=> N-Acetyl-alpha-D-glucosamine 1-phosphate + ADP (R08968, EC 2.7.1.162, 2.7.1.-). Catalysed by N-acetylmuramate 1-kinase: tsaE.

The pathway described above: Biosynthesis of nucleotide sugars - Methylobacterium organophilum
KEGG pathway mog01250
Class: Pathway map

Modules complete in this genome
- UDP-Glc biosynthesis, Glc => UDP-Glc (M00549)
- dTDP-L-Rha biosynthesis, Glc-1P => dTDP-L-Rha (M00793)
- UDP-GlcNAc biosynthesis, prokaryotes, Fru-6P => UDP-GlcNAc (M00909)
- UDP-MurNAc biosynthesis, Fru-6P => UDP-MurNAc (M00995)
- UDP-GlcA/GalA biosynthesis, UDP-Glc => UDP-GlcA => UDP-GalA (M00999)
- GDP-Man biosynthesis, Fru-6P => GDP-Man (M01000)
